One subsystem of Blochmannia floridanus (ModelSEED/ProjectNotebooks), a genome-scale metabolic model of an organism or community that the file does not name: 4 reactions and 2 genes.
The model file names no subsystems; reactions are grouped by the subsystem or pathway that their identifiers have in BiGG, VMH, KEGG or MetaCyc, so a group may be only a fragment of its pathway.

reaction | equation | compartment | EC | gene rule | PMID
L-Valine:2-oxoglutarate aminotransferase | L-Valine + 2-Oxoglutarate <-> L-Glutamate + 3-Methyl-2-oxobutanoate | cytosol | 2.6.1.42, 2.6.1.6 | peg_553 | -
L-Leucine:2-oxoglutarate aminotransferase | 2-Oxoglutarate + L-Leucine <-> 4MOP + L-Glutamate | cytosol | 2.6.1.42, 2.6.1.6, 2.6.1.67 | peg_553 | -
L-Isoleucine:2-oxoglutarate aminotransferase | 2-Oxoglutarate + L-Isoleucine <-> L-Glutamate + 3MOP | cytosol | 2.6.1.42 | peg_553 | -
L-Valine:NAD+ oxidoreductase(deaminating) | L-Valine + NAD + H2O <-> H+ + NADH + NH3 + 3-Methyl-2-oxobutanoate | cytosol | 1.4.1.-, 1.4.1.23, 1.4.1.9 | GAP | -

Subsystem: Valine, leucine and isoleucine degradation